One subsystem of Bacillus anthracis str. 'Ames Ancestor' (ModelSEED/ProjectNotebooks), a genome-scale metabolic model of Bacillus anthracis str. 'Ames Ancestor': 6 reactions and 7 genes.
The model file names no subsystems; reactions are grouped by the subsystem or pathway that their identifiers have in BiGG, VMH, KEGG or MetaCyc, so a group may be only a fragment of its pathway.

- TTP + Glucose-1-phosphate <=> PPi + dTDPglucose in the cytosol. dTTP:alpha-D-glucose-1-phosphate thymidylyltransferase (EC 2.7.7.24), encoded by peg_1436.
- dTDPglucose => dTDP-4-oxo-6-deoxy-D-glucose + H2O in the cytosol. dTDPglucose 4,6-hydro-lyase (EC 4.2.1.46), encoded by peg_779 or peg_1438.
- dTDP-4-oxo-6-deoxy-D-glucose <=> dTDP-4-oxo-L-rhamnose in the cytosol. dTDP-4-dehydro-6-deoxy-D-glucose 3,5-epimerase (EC 5.1.3.13), encoded by peg_1437.
- dTDP-rhamnose + NADP <=> NADPH + dTDP-4-oxo-L-rhamnose + H+ in the cytosol. dTDP-6-deoxy-L-mannose:NADP+ 4-oxidoreductase (EC 1.1.1.133), encoded by peg_1439.
- ATP + D-Glucose <=> ADP + D-glucose-6-phosphate in the cytosol. ATP:D-glucose 6-phosphotransferase (EC 2.7.1.1, 2.7.1.2), encoded by peg_4446.
- H2O + Inositol 3-phosphate => L-Inositol + Phosphate + H+ in the cytosol. 1D-myo-Inositol 3-phosphate phosphahydrolase (EC 3.1.3.25), encoded by peg_4140.

Genes: peg_1436, peg_779, peg_1438, peg_4446, peg_4140, peg_1437, peg_1439

Subsystem: Streptomycin biosynthesis